One subsystem of bin_006 (David-Lee86/min-com-choc), a genome-scale metabolic model of an organism or community that the file does not name: 4 reactions and 18 genes.

- ATP + acetyl-CoA + hydrogencarbonate -> ADP + phosphate + malonyl-CoA + H+ in the cytosol. acetyl-CoA carboxylase, encoded by (bin_006_contig73_7142_7402_-) or (bin_006_contig73_6556_6714_-) or (bin_006_contig63_33339_33800_-) or (bin_006_contig73_6748_7065_-) or (bin_006_contig73_6169_6300_-) or (bin_006_contig73_7546_7764_-) or (bin_006_contig43_69082_69993_-) or (bin_006_contig73_6336_6530_-) or (bin_006_contig64_409306_410265_+) or (bin_006_contig63_31979_33328_-).
- malonyl-CoA + a soluble [acyl-carrier protein] -> CoA + a malonyl-[acp] in the cytosol. malonyl-ACP:[acyl-carrier-protein] transferase, encoded by bin_006_contig33_458893_459825_+.
- an acetyl-[acp] + a malonyl-[acp] + H+ -> a soluble [acyl-carrier protein] + an acetoacetyl-[acp] + CO2 in the cytosol. Acyl-[acyl-carrier-protein]:malonyl-[acyl-carrier-protein], encoded by (bin_006_contig33_461043_462284_+) or (bin_006_contig43_77740_78564_-) or (bin_006_contig43_78582_78959_-) or (bin_006_contig33_457920_458225_+) or (bin_006_contig33_458400_458876_+).
- acetyl-CoA + a soluble [acyl-carrier protein] -> CoA + an acetyl-[acp] in the cytosol. S-acetyltransferase, encoded by (bin_006_contig64_348713_350392_+) or (bin_006_contig64_350404_350589_+).

Subsystem: PWY66-429